Vitamin A metabolism in Escherichia coli 96 0109
Subsystem of AGORA2 Escherichia coli 96 0109, a genome-scale metabolic model of Escherichia coli 96 0109, version 2.01. It holds 4 reactions and 9 genes.

- NAD+ + All-trans-Retinol <=> H+ + NADH + All-trans-Retinal in the cytosol. Retinol Dehydrogenase (All-Trans) (EC 1.1.1.1, 1.1.1.105), encoded by BE05_RS28185 or BE05_RS10190 or BE05_RS02855 or BE05_RS12005 or BE05_RS24275.
- All-trans-Retinol <=> 11-cis-retinol in the cytosol. Retinol Isomerase (11-Cis) (EC 5.2.1.7), encoded by WP_001216325.1.
- Palmitoyl-CoA (n-C16:0CoA) + 11-cis-retinol <=> 11-Cis-Retinyl-Palmitate + CoA in the cytosol. Long-Chain-Alcohol O-Fatty-Acyltransferase (EC 2.3.1.75, 2.3.1.76, 2.3.1.135), encoded by BE05_RS17205 or WP_000086716.1 or WP_000582946.1.
- Acyl coenzyme A + All-trans-Retinol <=> Retinyl Ester + CoA + H+ in the cytosol. Acyl-CoA:retinol O-acyltransferase, encoded by BE05_RS17205 or WP_000086716.1 or WP_000582946.1.